AGORA2 Escherichia coli O91: Nucleotide interconversion
Organism: Escherichia coli O91
77 reactions and 49 genes.

1. 2,3-Cyclic UMP 3-nucleotidohydrolase, EC 3.1.4.16
   2,3-cyclic UMP(1-) + H2O → 3-UMP(2-) + H+  (cytosol)
   Genes: I120_RS0114090
   MetaNetX MNXR34

2. 2,3-Cyclic CMP 3-nucleotidohydrolase, EC 3.1.4.16
   2,3-Cyclic CMP + H2O → 3-cmp + H+  (cytosol)
   Genes: I120_RS0114090
   MetaNetX MNXR35

3. 2,3-Cyclic AMP 3-nucleotidohydrolase, EC 3.1.4.16
   2,3-Cyclic AMP + H2O → 3-AMP(2-) + H+  (cytosol)
   Genes: I120_RS0114090
   MetaNetX MNXR36

4. 2,3-Cyclic GMP 3-nucleotidohydrolase, EC 3.1.4.16
   2,3-Cyclic GMP + H2O → 3-GMP + H+  (cytosol)
   Genes: I120_RS0114090
   MetaNetX MNXR37

5. Adenylate Kinase, EC 2.7.4.3
   AMP + ATP ⇌ 2 ADP  (cytosol)
   Genes: 1055539.4.4435_17.peg
   Rhea 12976; KEGG R00127; MetaNetX MNXR95450

6. adenylate kinase (Inorganic triphosphate), EC 2.7.4.3
   AMP + triphosphate(5-) ⇌ ADP + Diphosphate  (cytosol)
   Genes: I120_RS0109665
   MetaNetX MNXR480

7. Adentylate Kinase (GTP), EC 2.7.4.10, 2.7.4.4
   AMP + GTP ⇌ ADP + GDP  (cytosol)
   Genes: 1055539.4.4435_17.peg
   MetaNetX MNXR95452

8. Adenylate Cyclase, EC 4.6.1.1
   ATP → 3,5-cyclic AMP(1-) + Diphosphate  (cytosol)
   Genes: (I120_RS0109185 or I120_RS0118030) or (I120_RS0109185 or I120_RS0118030)
   Rhea 15392; KEGG R00089; MetaNetX MNXR95444

9. ADPribose Diphosphatase, EC 3.6.1.13
   ADPribose + H2O → AMP + 2 H+ + alpha-D-Ribose 5-phosphate  (cytosol)
   Genes: I120_RS0109080
   MetaNetX MNXR95480

10. AMP nucleosidase, EC 3.2.2.4
   AMP + H2O → Adenine + alpha-D-Ribose 5-phosphate  (cytosol)
   Genes: I120_RS0120730
   MetaNetX MNXR68363

11. adenine deaminase, EC 3.5.4.2
   Adenine + H2O + H+ → Hypoxanthine + Ammonium  (cytosol)
   Genes: I120_RS0116830
   Rhea 23691; KEGG R01244; MetaNetX MNXR95443

12. hypoxanthine dehydrogenase, EC 1.17.1.4
   H2O + Hypoxanthine + NAD+ → H+ + NADH + Xanthine  (cytosol)
   Genes: I120_RS0117675 or I120_RS0103435 or I120_RS0103440 or I120_RS0103445
   Rhea 24673; KEGG R01768; MetaNetX MNXR100747

13. Purine-Nucleoside Phosphorylase (Xanthosine), EC 2.4.2.-, 2.4.2.1
   phosphate + xanthosine ⇌ alpha-D-Ribose 1-phosphate + Xanthine  (cytosol)
   Genes: I120_RS0121350 or I120_RS0100825
   Rhea 27641; KEGG R02297; MetaNetX MNXR103349

14. Purine-Nucleoside Phosphorylase (Adenosine), EC 2.4.2.1
   Adenosine + phosphate ⇌ Adenine + alpha-D-Ribose 1-phosphate  (cytosol)
   Genes: I120_RS0121350 or I120_RS0100825
   Rhea 27645; KEGG R01561; MetaNetX MNXR103343

15. Ap4A hydrolase, EC 3.6.1.41
   P(1),P(4)-bis(5-adenosyl) tetraphosphate(4-) + H2O → 2 ADP + 2 H+  (cytosol)
   Genes: I120_RS0107415
   MetaNetX MNXR734

16. 3, 5-Bisphosphate Nucleotidase, EC 3.1.3.7, 3.1.3.97
   H2O + adenosine 3,5-bismonophosphate(4-) → AMP + phosphate  (cytosol)
   Genes: I120_RS0114085
   Rhea 10043; KEGG R00188; MetaNetX MNXR96321

17. ATPcytidine 5-Phosphotransferase, EC 2.7.1.213, 2.7.1.48
   ATP + Cytidine → ADP + CMP + H+  (cytosol)
   Genes: I120_RS0118545
   Rhea 24677; KEGG R00513; MetaNetX MNXR97041

18. cytidine kinase (GTP), EC 2.7.1.213, 2.7.1.48
   Cytidine + GTP → CMP + GDP + H+  (cytosol)
   Genes: I120_RS0118545
   Rhea 28165; KEGG R00517; MetaNetX MNXR97042

19. Cytidylate Kinase (CMP), EC 2.7.4.14, 2.7.4.25
   ATP + CMP ⇌ ADP + CDP  (cytosol)
   Genes: I120_RS0105995
   Rhea 11603; KEGG R00512; MetaNetX MNXR97047

20. adenylate kinase (CTP)
   AMP + CTP ⇌ ADP + CDP  (cytosol)
   Genes: 1055539.4.4435_17.peg

21. Nucleoside-Diphosphate Kinase (ATP:CDP), EC 2.7.4.6
   ATP + CDP ⇌ ADP + CTP  (cytosol)
   Genes: I120_RS0100235
   Rhea 25240; KEGG R00570; MetaNetX MNXR101936

22. dCTP deaminase, EC 3.5.4.13
   CTP + H2O + H+ → Ammonium + UTP  (cytosol)
   Genes: I120_RS0118540
   MetaNetX MNXR82167

23. CTP Synthase (NH3), EC 6.3.4.2
   ATP + Ammonium + UTP → ADP + CTP + 2 H+ + phosphate  (cytosol)
   Genes: I120_RS0102960
   Rhea 16600; KEGG R00571; MetaNetX MNXR96944

24. ribonucleoside-triphosphate reductase (CTP), EC 1.17.4.2
   CTP + Reduced thioredoxin → dCTP + H2O + Oxidized thioredoxin  (cytosol)
   Genes: I120_RS0113970
   KEGG R02022; MetaNetX MNXR104076

25. adenylate kinase (dCTP)
   AMP + dCTP ⇌ ADP + dCDP  (cytosol)
   Genes: 1055539.4.4435_17.peg

26. Cytidylate Kinase (dCMP), EC 2.7.4.13, 2.7.4.14, 2.7.4.25
   ATP + dCMP ⇌ ADP + dCDP  (cytosol)
   Genes: I120_RS0105995
   Rhea 25097; KEGG R01665; MetaNetX MNXR97053

27. Nucleoside-Diphosphate Kinase (ATP:dCDP), EC 2.7.4.6
   ATP + dCDP ⇌ ADP + dCTP  (cytosol)
   Genes: I120_RS0100235
   Rhea 27681; KEGG R02326; MetaNetX MNXR101939

28. dCTP deaminase, EC 3.5.4.13
   dCTP + H2O + H+ → dUTP + Ammonium  (cytosol)
   Genes: I120_RS0118540
   Rhea 22683; KEGG R02325; MetaNetX MNXR97201

29. adenylate kinase (dUTP)
   AMP + dUTP ⇌ ADP + dUDP  (cytosol)
   Genes: 1055539.4.4435_17.peg

30. Nucleoside-Diphosphate Kinase (ATP:dUDP), EC 2.7.4.6
   ATP + dUDP ⇌ ADP + dUTP  (cytosol)
   Genes: I120_RS0100235
   Rhea 28585; KEGG R02331; MetaNetX MNXR101938

31. UTPcytidine 5-phosphotransferase, EC 2.7.1.48
   Cytidine + UTP → CMP + H+ + UDP  (cytosol)
   Genes: I120_RS0118545
   MetaNetX MNXR73672

32. Nucleoside-Diphosphate Kinase (ATP:UDP), EC 2.7.4.6
   ATP + UDP ⇌ ADP + UTP  (cytosol)
   Genes: 1055539.4.47_16.peg
   Rhea 25101; KEGG R00156; MetaNetX MNXR101935

33. ribonucleoside-triphosphate reductase (UTP), EC 1.17.4.2
   Reduced thioredoxin + UTP → dUTP + H2O + Oxidized thioredoxin  (cytosol)
   Genes: I120_RS0113970
   KEGG R02023; MetaNetX MNXR104079

34. Uridine triphosphate:AMP phosphotransferase, EC 2.7.4.10
   AMP + UTP ⇌ ADP + UDP  (cytosol)
   Genes: 1055539.4.4435_17.peg
   MetaNetX MNXR73615

35. Ribonucleoside-Diphosphate Reductase (CDP), EC 1.17.4.1
   CDP + Reduced thioredoxin → dCDP + H2O + Oxidized thioredoxin  (cytosol)
   Genes: I120_RS0101600 or (I120_RS0119900 and I120_RS0119895 and I120_RS0119905) or I120_RS0101605
   KEGG R02024; MetaNetX MNXR104064

36. Deoxyguanylate Kinase (dGMP:ATP), EC 2.7.4.12, 2.7.4.13, 2.7.4.8
   ATP + dGMP ⇌ ADP + dGDP  (cytosol)
   Genes: I120_RS0111625 or I120_RS0113665
   Rhea 12700; KEGG R02090; MetaNetX MNXR97320

37. adenylate kinase (dGTP)
   AMP + dGTP ⇌ ADP + dGDP  (cytosol)
   Genes: 1055539.4.4435_17.peg

38. Nucleoside-Diphosphate Kinase (ATP:dGDP), EC 2.7.4.6
   ATP + dGDP ⇌ ADP + dGTP  (cytosol)
   Genes: I120_RS0100235
   Rhea 27693; KEGG R01857; MetaNetX MNXR96118

39. Deoxyuridine Kinase (ATP:Deoxyuridine), EC 2.7.1.145, 2.7.1.21
   ATP + Deoxyuridine → ADP + dUMP + H+  (cytosol)
   Genes: I120_RS0115680
   Rhea 28209; KEGG R02099; MetaNetX MNXR97817

40. Thymidylate Synthase, EC 2.1.1.45
   dUMP + 5,10-Methylenetetrahydrofolate → 7,8-Dihydrofolate + dTMP  (cytosol)
   Genes: 1055539.4.699_20.peg
   KEGG R02101; MetaNetX MNXR104889

41. DTMP Kinase, EC 2.7.4.12, 2.7.4.13, 2.7.4.9
   ATP + dTMP → ADP + dTDP  (cytosol)
   Genes: I120_RS0117230
   Rhea 13520; KEGG R02094; MetaNetX MNXR97804

42. adenylate kinase (dTTP)
   AMP + dTTP ⇌ ADP + dTDP  (cytosol)
   Genes: 1055539.4.4435_17.peg

43. Nucleoside-Diphosphate Kinase (ATP:dTDP), EC 2.7.4.6
   ATP + dTDP ⇌ ADP + dTTP  (cytosol)
   Genes: I120_RS0100235
   Rhea 27685; KEGG R02093; MetaNetX MNXR101937

44. Deoxyuridine Phosphorylase, EC 2.4.2.1, 2.4.2.2, 2.4.2.3, 2.4.2.4
   Deoxyuridine + phosphate ⇌ 2-Deoxy-D-ribose 1-phosphate + uracil  (cytosol)
   Genes: I120_RS0121350
   Rhea 22827; KEGG R02484; MetaNetX MNXR97818

45. guanosine-5-triphosphate,3-diphosphate diphosphatase, EC 3.6.1.40
   Guanosine 3-diphosphate 5-triphosphate + H2O → H+ + phosphate + Guanosine 3,5-bis(diphosphate)  (cytosol)
   Genes: I120_RS0117900
   MetaNetX MNXR69191

46. guanosine-3,5-bis(diphosphate) 3-diphosphatase, EC 3.1.7.2
   H2O + Guanosine 3,5-bis(diphosphate) → GDP + Diphosphate  (cytosol)
   Genes: I120_RS0102980 or I120_RS0113655
   MetaNetX MNXR69771

47. Inosine hydrolase, EC 3.2.2.8
   H2O + Inosine → Hypoxanthine + D-ribose  (cytosol)
   Genes: I120_RS0107560 or I120_RS0101975 or I120_RS26880
   MetaNetX MNXR69281

48. Nucleoside-Diphosphate Kinase (ATP:GDP), EC 2.7.4.6
   ATP + GDP ⇌ ADP + GTP  (cytosol)
   Genes: I120_RS0100235
   Rhea 27689; KEGG R00330; MetaNetX MNXR96119

49. 5-Nucleotidase (dAMP), EC 3.1.3.5, 3.1.3.89
   dAMP(2-) + H2O → 2-deoxyadenosine + phosphate  (cytosol)
   Genes: I120_RS0109635
   Rhea 29374; KEGG R02088; MetaNetX MNXR102036

50. Deoxyadenosine Deaminase, EC 3.5.4.4
   2-deoxyadenosine + H2O + H+ → Deoxyinosine + Ammonium  (cytosol)
   Genes: I120_RS0104590
   Rhea 28193; KEGG R02556; MetaNetX MNXR97076

51. 5-Nucleotidase (AMP), EC 3.1.3.5
   AMP + H2O → Adenosine + phosphate  (cytosol)
   Genes: I120_RS0109635
   Rhea 29378; KEGG R00183; MetaNetX MNXR102037

52. 5-Nucleotidase (dGMP), EC 3.1.3.5, 3.1.3.89
   dGMP + H2O → Deoxyguanosine + phosphate  (cytosol)
   Genes: I120_RS0109635
   Rhea 29382; KEGG R01968; MetaNetX MNXR102038

53. Ribonucleoside-Diphosphate Reductase (ADP), EC 1.17.4.1
   ADP + Reduced thioredoxin → dADP + H2O + Oxidized thioredoxin  (cytosol)
   Genes: I120_RS0101600 or (I120_RS0119895 and I120_RS0119900 and I120_RS0119905) or I120_RS0101605
   KEGG R02017; MetaNetX MNXR104060

54. adenylate kinase (dATP)
   AMP + dATP ⇌ ADP + dADP  (cytosol)
   Genes: 1055539.4.4435_17.peg

55. guanylate kinase (GMPdATP), EC 2.7.4.8
   dATP + GMP ⇌ dADP + GDP  (cytosol)
   Genes: I120_RS0111625 or I120_RS0113665
   MetaNetX MNXR69139

56. Nucleoside-Diphosphate Kinase (ATP:dADP), EC 2.7.4.6
   ATP + dADP ⇌ ADP + dATP  (cytosol)
   Genes: I120_RS0100235
   Rhea 27677; KEGG R01137; MetaNetX MNXR101940

57. ATP:AMP Phosphotransferase Ec:2.7.4.11
   ATP + dAMP(2-) ⇌ ADP + dADP  (cytosol)
   Genes: I120_RS0109665
   MetaNetX MNXR68634

58. Ribonucleoside-Diphosphate Reductase (GDP), EC 1.17.4.1
   GDP + Reduced thioredoxin → dGDP + H2O + Oxidized thioredoxin  (cytosol)
   Genes: I120_RS0101600 or (I120_RS0119905 and I120_RS0119895 and I120_RS0119900) or I120_RS0101605
   KEGG R02019; MetaNetX MNXR104062

59. Ribonucleoside-Diphosphate Reductase (UDP), EC 1.17.4.1
   Reduced thioredoxin + UDP → dUDP + H2O + Oxidized thioredoxin  (cytosol)
   Genes: I120_RS0101600 or (I120_RS0119900 and I120_RS0119895 and I120_RS0119905) or I120_RS0101605
   KEGG R02018; MetaNetX MNXR104066

60. ribonucleoside-triphosphate reductase (ATP), EC 1.17.4.2
   ATP + Reduced thioredoxin → dATP + H2O + Oxidized thioredoxin  (cytosol)
   Genes: I120_RS0113970
   KEGG R02014; MetaNetX MNXR104070

61. ribonucleoside-triphosphate reductase (GTP), EC 1.17.4.2
   GTP + Reduced thioredoxin → dGTP + H2O + Oxidized thioredoxin  (cytosol)
   Genes: I120_RS0113970
   KEGG R02020; MetaNetX MNXR104073

62. Sulfate Adenylyltransferase, EC 2.7.7.4
   ATP + H+ + sulfate → 5-adenylyl sulfate(2-) + Diphosphate  (cytosol)
   Genes: 1055539.4.616_9.peg or 1055539.4.617_10.peg
   KEGG R00529; MetaNetX MNXR104240

63. Adenylyl-Sulfate Kinase, EC 2.7.1.25
   5-adenylyl sulfate(2-) + ATP → ADP + H+ + Phosphoadenosine phosphosulfate  (cytosol)
   Genes: 1055539.4.615.peg
   Rhea 24155; KEGG R00509; MetaNetX MNXR95159

64. Thymidine Kinase (ATP:Thymidine), EC 2.7.1.145, 2.7.1.21
   ATP + Thymidine → ADP + dTMP + H+  (cytosol)
   Genes: I120_RS0115680
   KEGG R01567; MetaNetX MNXR104885

65. UMP Kinase, EC 2.7.4.14, 2.7.4.22, 2.7.4.4
   ATP + UMP ⇌ ADP + UDP  (cytosol)
   KEGG R00158; MetaNetX MNXR105118

66. Adenylosuccinate Synthase, EC 6.3.4.4
   L-aspartate + GTP + IMP → N6-(1,2-Dicarboxyethyl)-AMP + GDP + 2 H+ + phosphate  (cytosol)
   Genes: 1055539.4.2916.peg
   Rhea 15756; KEGG R01135; MetaNetX MNXR95495

67. ITPcytidine 5-phosphotransferase, EC 2.7.4.14
   Cytidine + ITP(3-) → CMP + H+ + IDP(3-)  (cytosol)
   Genes: I120_RS0105995
   MetaNetX MNXR73711

68. Nucleoside-Diphosphate Kinase (ATP:IDP), EC 2.7.4.6
   ATP + IDP(3-) ⇌ ADP + ITP(3-)  (cytosol)
   Genes: I120_RS0100235
   Rhea 30350; KEGG R00722; MetaNetX MNXR101941

69. Guanylate Kinase (GMP:ATP), EC 2.7.4.8
   ATP + GMP ⇌ ADP + GDP  (cytosol)
   Genes: I120_RS0113665 or I120_RS0111625
   Rhea 20783; KEGG R00332; MetaNetX MNXR100144

70. GMP Reductase, EC 1.7.1.7
   GMP + 2 H+ + NADPH → IMP + NADP+ + Ammonium  (cytosol)
   Genes: 1055539.4.1686.peg
   Rhea 17188; KEGG R01134; MetaNetX MNXR100382

71. IMP Dehydrogenase, EC 1.1.1.205
   H2O + IMP + NAD+ → H+ + NADH + Xanthosine 5-phosphate  (cytosol)
   Genes: 1055539.4.59_19.peg
   Rhea 11711; KEGG R01130; MetaNetX MNXR100830

72. GMP Synthase, EC 6.3.5.2
   ATP + L-glutamine + H2O + Xanthosine 5-phosphate → AMP + L-glutamate + GMP + 2 H+ + Diphosphate  (cytosol)
   Genes: 1055539.4.58_17.peg
   Rhea 11683; KEGG R01231; MetaNetX MNXR100384

73. 5-Nucleotidase (GMP), EC 3.1.3.5
   GMP + H2O → Guanosine + phosphate  (cytosol)
   Genes: I120_RS0109635
   Rhea 27717; KEGG R01227; MetaNetX MNXR100381

74. Guanosine ribohydrolase, EC 3.2.2.1
   Guanosine + H2O → Guanine + D-ribose  (cytosol)
   Genes: I120_RS26880 or I120_RS0101975 or I120_RS0107560
   MetaNetX MNXR69180

75. guanosine kinase, EC 2.7.1.73
   ATP + Guanosine → ADP + GMP + H+  (cytosol)
   Genes: I120_RS0109650
   MetaNetX MNXR2817

76. 5-Nucleotidase (XMP), EC 3.1.3.5
   H2O + Xanthosine 5-phosphate → phosphate + xanthosine  (cytosol)
   Genes: I120_RS0109635
   Rhea 28533; KEGG R02719; MetaNetX MNXR102029

77. Xanthosine hydrolase, EC 3.2.2.8
   H2O + xanthosine → D-ribose + Xanthine  (cytosol)
   Genes: I120_RS0107560 or I120_RS26880 or I120_RS0101975
   MetaNetX MNXR70077